Pathway: Riboflavin metabolism - Streptococcus pyogenes MGAS15252 (serotype M59)
KEGG pathway stg00740
Organism: Streptococcus pyogenes MGAS15252 (serotype M59) (Prokaryotes > Bacteria > Bacilli > Streptococcus)
Derived from the reference map by orthology, which does not show that the pathway is active here.
Class: Metabolism > Metabolism of cofactors and vitamins

Reactions
  5-Amino-6-(5'-phospho-D-ribitylamino)uracil => 5-Amino-6-(1-D-ribitylamino)uracil. 5-Amino-6-(5'-phospho-D-ribitylamino)uracil + H2O <=> 5-Amino-6-(1-D-ribitylamino)uracil + Orthophosphate (R07280, EC 3.1.3.104). Catalysed by 5-amino-6-(5-phospho-D-ribitylamino)uracil phosphatase: MGAS15252_1323.
  Riboflavin => FMN. ATP + Riboflavin <=> ADP + FMN (R00549, EC 2.7.1.26). Catalysed by riboflavin kinase / FMN adenylyltransferase: ribF (MGAS15252_0957).
  FMN => FAD. ATP + FMN <=> Diphosphate + FAD (R00161, EC 2.7.7.2). Catalysed by riboflavin kinase / FMN adenylyltransferase: ribF.
  FMN => Riboflavin. FMN + H2O <=> Riboflavin + Orthophosphate (R00548, EC 3.1.3.2). Catalysed by acid phosphatase (class B): aphA (MGAS15252_0837).
  Dimethylallyl diphosphate => Dimethylallyl phosphate. Dimethylallyl diphosphate + H2O <=> Dimethylallyl phosphate + Orthophosphate (R12896, EC 3.6.1.-). Catalysed by ADP-ribose diphosphatase: MGAS15252_0396.
